Cardiolipin Biosynthesis CL(16:0/16:0/18:1(11Z)/20:1(13Z)) (SMP0011590, PW012448)

Organism: Saccharomyces cerevisiae
Category: Metabolite Pathway / Metabolic

Description:
The biosynthesis of cardiolipin (CL) begins in the endoplasmic reticulum. Glycerone phosphate interacts with an NADPH resulting in the release of NADP and glycerol 3-phosphate. Glycerol 3-phosphate reacts with glycerol-3-phosphate O-acyltransferase resulting in the release of 1-acyl-sn-glycerol 3-phosphate (lysophosphatidic acid or LysoPA). The resulting compound reacts with an acyl-CoA via lysophosphatidate acyltransferase, resulting in the release of a phosphatidic acid (PA or 1,2-diacyl-sn-glycerol 3-phosphate). Phosphatidic acid is transported to the mitochondrial outer membrane. Once in, it gets transported into the mitochondrial inner membrane. The phosphatidic acid reacts with cytidine triphosphate through a phosphatidate cytidyltransferase resulting in the release of a CDP-diacylglycerol (CDP-DG). The resulting compound reacts with a glycerol 3-phosphate through a CDP-diacylglycerol-glycerol-3-phosphate 3-phosphatidyltransferase resulting in the release of cytidine monophosphate and phosphatidylglycerophosphate (PGP). PGP reacts with phosphatidylglycerophosphatase GEP4 resulting in the release of phosphatidylglycerol (PG). PG reacts with a CDP-DG through a cardiolipin synthase resulting in the release of CL and cytidine monophosphate. Cardiolipin remodelling begins with the removal of an acyl chain to form 1-monolysocardiolipin (1-MLCL) via the lipase Cld1p. This is followed by the enzyme Taz1p transferring an acyl chain from a phospholipid (e.g. phosphatidylcholine) to reform cardiolipin.

Proteins:
Glycerol-3-phosphate O-acyltransferase 2 (GPT2, P36148); Glycerol-3-phosphate O-acyltransferase 1 (SCT1, P32784); acyl-CoA:lyso-phospholipid acyltransferase (ALE1, Q08548); Probable 1-acyl-sn-glycerol-3-phosphate acyltransferase (SLC1, P33333); Lipase 4 (TGL4, P36165); Lysophosphatidic acid:oleoyl-CoA acyltransferase 1 (LOA1, Q06508); Lipase 5 (TGL5, Q12043); CDP-diacylglycerol--glycerol-3-phosphate 3-phosphatidyltransferase (PGS1, P25578); Phosphatidate cytidylyltransferase, mitochondrial (TAM41, P53230); Phosphatidylglycerophosphatase GEP4, mitochondrial (GEP4, P38812); Protein UPS1, mitochondrial (UPS1, Q05776); Mitochondrial distribution and morphology protein 34 (MDM34, P53083); Phosphatidate cytidylyltransferase (CDS1, P38221); Mitochondrial distribution and morphology protein 35 (MDM35, O60200); Maintenance of mitochondrial morphology protein 1 (MMM1, P41800); Mitochondrial distribution and morphology protein 10 (MDM10, P18409); Mitochondrial distribution and morphology protein 12 (MDM12, Q92328); Cardiolipin synthase (CMP-forming) (CRD1, Q07560); lipase Cldp1 (CENPK1137D_3078, N1P9W4); transacylase Taz1p (CENPK1137D_1833, N1NWI7)

Metabolites:
(2E)-Hexadecenoyl-CoA; 1-MLCL(0:0/16:0/16:0/16:0); 1-palmitoylglycerol 3-phosphate; 2-MLCL(16:0/16:0/16:0/0:0); CDP-DG(16:0/16:0); CDP-DG(18:1(11Z)/20:1(13Z)); CL(16:0/16:0/18:1(11Z)/20:1(13Z)); Coenzyme A; Cytidine monophosphate; Cytidine triphosphate; Glycerol 3-phosphate; Glycerone phosphate; Hydrogen Ion; NADP; NADPH; PA(16:0/16:0); PG(16:0/16:0); PGP(16:0/16:0); Palmityl-CoA; Phosphate; Pyrophosphate; Water

Steps:
1. Hydrogen Ion + Glycerone phosphate + NADPH => NADP + Glycerol 3-phosphate
2. (2E)-Hexadecenoyl-CoA + Glycerol 3-phosphate => Coenzyme A + 1-palmitoylglycerol 3-phosphate; catalysed by Glycerol-3-phosphate O-acyltransferase (GPT2, SCT1)
3. Palmityl-CoA + 1-palmitoylglycerol 3-phosphate => Coenzyme A + PA(16:0/16:0); catalysed by oleoyl-CoA: lysophosphatidate acyltransferase (LOA1, ALE1, TGL4, SLC1, TGL5)
4. Transport: PA(16:0/16:0) [Mitochondrial Outer Membrane] => PA(16:0/16:0) [Inner Membrane]; transporter: Ups1/Mdm35p heterodimer (UPS1, MDM35)
5. Transport: PA(16:0/16:0) [Endoplasmic Reticulum] => PA(16:0/16:0) [Mitochondrial Outer Membrane]; transporter: ERMES COMPLEX (MMM1, MDM12, MDM10, MDM34)
6. Cytidine triphosphate + Hydrogen Ion + PA(16:0/16:0) => Pyrophosphate + CDP-DG(16:0/16:0); catalysed by Phosphatidate cytidylyltransferase (CDS1, TAM41); EC 2.7.7.41
7. Glycerol 3-phosphate + CDP-DG(16:0/16:0) => Cytidine monophosphate + PGP(16:0/16:0) + Hydrogen Ion; catalysed by CDP-diacylglycerol--glycerol-3-phosphate 3-phosphatidyltransferase (PGS1); EC 2.7.8.5
8. Water + PGP(16:0/16:0) => PG(16:0/16:0) + Phosphate; catalysed by Phosphatidylglycerophosphatase GEP4, mitochondrial (GEP4); EC 3.1.3.27
9. PG(16:0/16:0) + CDP-DG(18:1(11Z)/20:1(13Z)) => Cytidine monophosphate + Hydrogen Ion + CL(16:0/16:0/18:1(11Z)/20:1(13Z)); catalysed by Cardiolipin synthase (CMP-forming) (CRD1); EC 2.7.8.41
10. CL(16:0/16:0/18:1(11Z)/20:1(13Z)) => CL(16:0/16:0/18:1(11Z)/20:1(13Z)) (the change is not specified)
11. CL(16:0/16:0/18:1(11Z)/20:1(13Z)) => 1-MLCL(0:0/16:0/16:0/16:0); catalysed by lipase Cldp1 (CENPK1137D_3078)
12. 1-MLCL(0:0/16:0/16:0/16:0) => 2-MLCL(16:0/16:0/16:0/0:0)
13. 2-MLCL(16:0/16:0/16:0/0:0) => 2-MLCL(16:0/16:0/16:0/0:0) (the change is not specified)
14. 2-MLCL(16:0/16:0/16:0/0:0) => CL(16:0/16:0/18:1(11Z)/20:1(13Z)); catalysed by transacylase Taz1p (CENPK1137D_1833)

References:
PMID 8196651, PMID 7961476, PMID 15210723, PMID 7476212, PMID 8789261, PMID 9169874, PMID 11544256, PMID 8196765, PMID 24374639, PMID 7608137, PMID 1332308, PMID 8972579, PMID 8203164